A KEGG organism pathway
Organism: Streptococcus agalactiae 09mas018883 (Prokaryotes > Bacteria > Bacilli > Streptococcus)
Projected from a reference pathway through KEGG orthologs, so not all of it need apply to this organism.

Reaction sequence 1:
1. L-Glutamate => gamma-L-Glutamyl-L-cysteine. ATP + L-Glutamate + L-Cysteine <=> ADP + Orthophosphate + gamma-L-Glutamyl-L-cysteine (R00894, EC 6.3.2.2). Catalysed by glutamate---cysteine ligase: BSA_18920.
2. gamma-L-Glutamyl-L-cysteine => Glutathione. ATP + gamma-L-Glutamyl-L-cysteine + Glycine <=> ADP + Orthophosphate + Glutathione (R00497, EC 6.3.2.3). Catalysed by glutamate---cysteine ligase / glutathione synthase: BSA_18920.

Further reactions:
NADPH + Glutathione disulfide => NADP+ + Glutathione. 2 Glutathione + NADP+ <=> Glutathione disulfide + NADPH + H+ (R00115, EC 1.8.1.7). Catalysed by glutathione reductase (NADPH): BSA_14560.
Cys-Gly => Glycine + L-Cysteine. Cys-Gly + H2O <=> L-Cysteine + Glycine (R00899, EC 3.4.11.2). Catalysed by aminopeptidase N: BSA_10560.
R-S-Cysteinylglycine => S-Substituted L-cysteine + Glycine. R-S-Cysteinylglycine + H2O <=> S-Substituted L-cysteine + Glycine (R04951, EC 3.4.11.2). Catalysed by aminopeptidase N: BSA_10560.

Compounds on the reference map, across all species:
NADPH; NADP+; Acetyl-CoA; L-Glutamate; Glycine; Glutathione; Ascorbate; L-Ornithine; L-Cysteine; Glutathione disulfide; Putrescine; L-Amino acid; Spermidine; gamma-L-Glutamyl-L-cysteine; Spermine; RX; Cys-Gly; Cadaverine; 5-Oxoproline; Trypanothione; R-S-Glutathione; Trypanothione disulfide; Bis-gamma-glutamylcystine; (5-L-Glutamyl)-L-amino acid; Dehydroascorbate; S-Substituted L-cysteine; S-Substituted N-acetyl-L-cysteine; R-S-Cysteinylglycine; Glutathionylspermidine; Glutathionylspermine; Bis(glutathionyl)spermine; Bis(glutathionyl)spermine disulfide; Aminopropylcadaverine; Glutathionylaminopropylcadaverine; Homotrypanothione; Homotrypanothione disulfide; Tryparedoxin; Tryparedoxin disulfide

Name of this pathway: Glutathione metabolism - Streptococcus agalactiae 09mas018883
KEGG pathway sagm00480
Class: Metabolism > Metabolism of other amino acids

Related pathways:
Arginine biosynthesis; Alanine, aspartate and glutamate metabolism; Cysteine and methionine metabolism; Taurine and hypotaurine metabolism; Cyanoamino acid metabolism
